C_beijerinckii_13821 (DriesClose/Validation-PaRMMoSaHN): xanthine and xanthosine salvage
Organism: an organism or community that the file does not name
13 reactions and 8 genes.

reaction | equation | compartment | EC | gene rule | PMID
rxn01138_c0: Adenosine:phosphate alpha-D-ribosyltransferase | Phosphate + Adenosine <=> Adenine + Ribose 1-phosphate | cytosol | 2.4.2.1 | EGBHEG_00205 or EGBHEG_10585 or EGBHEG_10700 or EGBHEG_16100 | -
rxn01859_c0: Deoxyadenosine:orthophosphate ribosyltransferase | Phosphate + Deoxyadenosine <=> Adenine + deoxyribose-1-phosphate | cytosol | 2.4.2.1 | EGBHEG_00205 or EGBHEG_10585 or EGBHEG_10700 or EGBHEG_16100 | -
rxn01446_c0: Deoxyguanosine:orthophosphate ribosyltransferase | Phosphate + Deoxyguanosine <=> Guanine + deoxyribose-1-phosphate | cytosol | 2.4.2.1 | EGBHEG_00205 or EGBHEG_10585 or EGBHEG_10700 or EGBHEG_16100 | -
rxn00915_c0: GMP:diphosphate 5-phospho-alpha-D-ribosyltransferase | PRPP + Guanine => PPi + H+ + GMP | cytosol | 2.4.2.7 | EGBHEG_03315 or EGBHEG_10245 or EGBHEG_21595 or EGBHEG_22605 | -
rxn01548_c0: guanosine:phosphate alpha-D-ribosyltransferase | Phosphate + Guanosine <=> Ribose 1-phosphate + Guanine | cytosol | 2.4.2.1 | EGBHEG_00205 or EGBHEG_10585 or EGBHEG_10700 or EGBHEG_16100 | -
rxn01358_c0: inosine:phosphate alpha-D-ribosyltransferase | Phosphate + Inosine <=> Ribose 1-phosphate + HYXN | cytosol | 2.4.2.1 | EGBHEG_00205 or EGBHEG_10585 or EGBHEG_10700 or EGBHEG_16100 | -
rxn01985_c0: Deoxyinosine:orthophosphate ribosyltransferase | Phosphate + Deoxyinosine <=> HYXN + deoxyribose-1-phosphate | cytosol | 2.4.2.1 | EGBHEG_00205 or EGBHEG_10585 or EGBHEG_10700 or EGBHEG_16100 | -
rxn01799_c0: deoxyuridine:orthophosphate 2-deoxy-D-ribosyltransferase | Phosphate + Deoxyuridine <=> Uracil + deoxyribose-1-phosphate | cytosol | 2.4.2.1 | EGBHEG_00205 or EGBHEG_10585 or EGBHEG_10700 or EGBHEG_16100 | -
rxn01684_c0: purine-nucleoside:phosphate ribosyltransferase | Phosphate + Nebularine <=> Ribose 1-phosphate + Purine | cytosol | 2.4.2.1 | EGBHEG_00205 or EGBHEG_10585 or EGBHEG_10700 or EGBHEG_16100 | -
rxn01646_c0: N-Ribosylnicotinamide:orthophosphate ribosyltransferase | Phosphate + N-Ribosylnicotinamide => H+ + Nicotinamide + Ribose 1-phosphate | cytosol | 2.4.2.1 | EGBHEG_00205 or EGBHEG_10585 or EGBHEG_10700 or EGBHEG_16100 | -
rxn01647_c0: Nicotinate D-ribonucleoside:orthophosphate ribosyltransferase | Phosphate + Nicotinate D-ribonucleoside => H+ + Ribose 1-phosphate + Niacin | cytosol | 2.4.2.1 | EGBHEG_00205 or EGBHEG_10585 or EGBHEG_10700 or EGBHEG_16100 | -
rxn01649_c0: Xanthosine:orthophosphate ribosyltransferase | Phosphate + Xanthosine => Ribose 1-phosphate + XAN | cytosol | 2.4.2.1 | EGBHEG_00205 or EGBHEG_10585 or EGBHEG_10700 or EGBHEG_16100 | -
rxn01544_c0: XMP:pyrophosphate phosphoribosyltransferase | PRPP + XAN => PPi + H+ + XMP | cytosol | 2.4.2.22 | EGBHEG_03315 or EGBHEG_10245 or EGBHEG_22605 | -

Genes: EGBHEG_03315, EGBHEG_10245, EGBHEG_21595, EGBHEG_22605, EGBHEG_00205, EGBHEG_10585, EGBHEG_10700, EGBHEG_16100